GCA_000165735.1 (dienerlab/2026_strain_course): 4-nitrophenol degradation II
Organism: an organism or community that the file does not name
3 reactions and 1 gene.

- H+ + NADH + Maleylacetate => NAD + 3-Oxoadipate in the cytosol. 3-oxoadipate:NAD+ oxidoreductase (EC 1.3.1.32), encoded by GL538212_1_34. KEGG R02988; MetaNetX MNXR107871.
- H+ + NADPH + Maleylacetate => NADP + 3-Oxoadipate in the cytosol. 3-oxoadipate:NADP+ oxidoreductase (EC 1.3.1.32), encoded by GL538212_1_34. KEGG R02989; MetaNetX MNXR107872.
- H+ + NADH + 5-Methylmaleylacetate => NAD + 2-Methyl-3-oxoadipate in the cytosol. maleylacetate reductase (EC 1.3.1.32), encoded by GL538212_1_34.